290052.5 (emmamglass/ProbioticsAndWomensHealth): Histidine metabolism
Organism: Acetivibrio ethanolgignens
11 reactions and 12 genes.
The model file names no subsystems; reactions are grouped by the subsystem or pathway that their identifiers have in BiGG, VMH, KEGG or MetaCyc, so a group may be only a fragment of its pathway.
Identifiers like anr:Ana3638_16125 are KEGG genes, often of other species, which seem to stand in for this genome's matching genes.

reaction | equation | compartment | EC | gene rule | PMID
Phosphoribosyladenosine Triphosphate:Pyrophosphate Phosphoribosyltransferase | ATP + PRPP => Phosphoribosyl-ATP + PPi + H+ | cytosol | 2.4.2.17 | anr:Ana3638_16125 or anr:Ana3638_16130 | -
Phosphoribosyl-Atp Pyrophosphatase | H2O + Phosphoribosyl-ATP => Phosphoribosyl-AMP + PPi + 2 H+ | cytosol | 3.6.1.31 | anr:Ana3638_16145 | -
1-(5-phospho-D-ribosyl)-AMP 1,6-hydrolase | H2O + Phosphoribosyl-AMP <=> phosphoribosylformiminoaicar-phosphate | cytosol | 3.5.4.19 | anr:Ana3638_16145 | -
1-(5-Phosphoribosyl)-5-[(5-Phosphoribosylamino)Methylideneamino]Imidazole-4-Carboxamide Ketol-Isomerase | phosphoribosylformiminoaicar-phosphate <=> phosphoribulosylformimino-AICAR-phosphate | cytosol | 5.3.1.16 | anr:Ana3638_01590 | -
GLUTAMIDOTRANS-RXN | phosphoribulosylformimino-AICAR-phosphate + L-Glutamine => AICAR + L-Glutamate + H+ + D-erythro-imidazol-glycerol-phosphate | cytosol | 2.4.2.-, 4.1.3.-, 4.3.2.10 | anr:Ana3638_18490 or anr:Ana3638_18495 | -
5-Amino-2-oxopentanoate:2-oxoglutarate aminotransferase | imidazole acetol-phosphate + L-Glutamate <=> L-histidinol-phosphate + 2-Oxoglutarate | cytosol | 2.6.1.9 | anr:Ana3638_01855 | -
HISTIDPHOS-RXN | H2O + L-histidinol-phosphate => L-Histidinol + Phosphate | cytosol | 3.1.3.15 | acel:acsn021_23950 or dfg:B0537_03745 | -
Histidinol dehydrogenase | NAD + L-Histidinol <=> NADH + H+ + L-Histidinal | cytosol | 1.1.1.23 | rgn:RGna_03510 | -
Histidinal dehydrogenase | L-Histidinal + H2O + NAD <=> L-Histidine + NADH + 2 H+ | cytosol | 1.1.1.23 | rgn:RGna_03510 | -
D-erythro-1-(Imidazol-4-yl)glycerol 3-phosphate hydro-lyase | D-erythro-imidazol-glycerol-phosphate => H2O + imidazole acetol-phosphate | cytosol | 4.2.1.19 | cpy:Cphy_2784 | -
Imidazole acetaldehyde:NAD+ oxidoreductase | Imidazole acetaldehyde + H2O + NAD <=> 4-Imidazoleacetate + NADH + 2 H+ | cytosol | 1.2.1.3 | cct:CC1_31970 | -

Genes: anr:Ana3638_01855, anr:Ana3638_16125, anr:Ana3638_16130, cpy:Cphy_2784, anr:Ana3638_18490, anr:Ana3638_18495, anr:Ana3638_16145, acel:acsn021_23950, dfg:B0537_03745, rgn:RGna_03510, anr:Ana3638_01590, cct:CC1_31970